AGORA 1.03 Bacteroides sp. 1_1_14: Fatty acid synthesis
Organism: Bacteroides sp. 1_1_14
117 reactions and 15 genes.

1. 2-methylpropionyl-ACPmalonyl-[acyl-carrier-protein] C-acyltransferase (decarboxylating) (3OAS2M3)
   2-methylpropionyl-ACP,isobutyryl-ACP + proton + Malonyl-[acyl-carrier protein] -> 4-methyl-3-oxo-pentanoyl-ACP + acyl carrier protein + carbon dioxide  (cytosol)
   Genes: (469585.3.peg.1416 and 469585.3.peg.3980) or (469585.3.peg.1458 and 469585.3.peg.3980)

2. 4-methyl-3-oxo-pentanoyl-ACPNADP+ oxidoreductase (3OAR4M5)
   4-methyl-3-oxo-pentanoyl-ACP + proton + Nicotinamide adenine dinucleotide phosphate - reduced <-> 4-methyl-3-hydroxy-pentanoyl-ACP + Nicotinamide adenine dinucleotide phosphate  (cytosol)
   Genes: 469585.3.peg.1472 or 469585.3.peg.2177 or 469585.3.peg.3704 or 469585.3.peg.4924

3. 4-methyl-3-hydroxy-pentanoyl-ACP hydro-lyase (3HAD4M5)
   4-methyl-3-hydroxy-pentanoyl-ACP -> 4-methyl-trans-pent-2-enoyl-ACP + Water  (cytosol)
   Genes: 469585.3.peg.46

4. 4-methyl-trans-pent-2-enoyl-ACPNAD+ oxidoreductase (A-specific) (EAR4M5x)
   4-methyl-trans-pent-2-enoyl-ACP + proton + Nicotinamide adenine dinucleotide - reduced -> 4-methyl-pentanoyl-ACP + Nicotinamide adenine dinucleotide  (cytosol)
   Genes: 469585.3.peg.28

5. 4-methyl-pentanoyl-ACPmalonyl-[acyl-carrier-protein] C-acyltransferase (decarboxylating) (3OAS4M5)
   4-methyl-pentanoyl-ACP + proton + Malonyl-[acyl-carrier protein] -> 6-methyl-3-oxo-heptanoyl-ACP + acyl carrier protein + carbon dioxide  (cytosol)
   Genes: (469585.3.peg.1416 and 469585.3.peg.3980) or (469585.3.peg.1458 and 469585.3.peg.3980)

6. 6-methyl-3-oxo-heptanoyl-ACPNADP+ oxidoreductase (3OAR6M7)
   6-methyl-3-oxo-heptanoyl-ACP + proton + Nicotinamide adenine dinucleotide phosphate - reduced <-> 6-methyl-3-hydroxy-heptanoyl-ACP + Nicotinamide adenine dinucleotide phosphate  (cytosol)
   Genes: 469585.3.peg.1472 or 469585.3.peg.2177 or 469585.3.peg.3704 or 469585.3.peg.4924

7. 6-methyl-3-hydroxy-heptanoyl-ACP hydro-lyase (3HAD6M7)
   6-methyl-3-hydroxy-heptanoyl-ACP -> 6-methyl-trans-hept-2-enoyl-ACP + Water  (cytosol)
   Genes: 469585.3.peg.46

8. 6-methyl-trans-hept-2-enoyl-ACPNAD+ oxidoreductase (A-specific) (EAR6M7x)
   6-methyl-trans-hept-2-enoyl-ACP + proton + Nicotinamide adenine dinucleotide - reduced -> 6-methyl-heptanoyl-ACP + Nicotinamide adenine dinucleotide  (cytosol)
   Genes: 469585.3.peg.28

9. 6-methyl-heptanoyl-ACPmalonyl-[acyl-carrier-protein] C-acyltransferase (decarboxylating) (3OAS6M7)
   6-methyl-heptanoyl-ACP + proton + Malonyl-[acyl-carrier protein] -> 8-methyl-3-oxo-nonanoyl-ACP + acyl carrier protein + carbon dioxide  (cytosol)
   Genes: (469585.3.peg.1416 and 469585.3.peg.3980) or (469585.3.peg.1458 and 469585.3.peg.3980)

10. 8-methyl-3-oxo-nonanoyl-ACPNADP+ oxidoreductase (3OAR8M9)
   8-methyl-3-oxo-nonanoyl-ACP + proton + Nicotinamide adenine dinucleotide phosphate - reduced <-> 8-methyl-3-hydroxy-nonanoyl-ACP + Nicotinamide adenine dinucleotide phosphate  (cytosol)
   Genes: 469585.3.peg.1472 or 469585.3.peg.2177 or 469585.3.peg.3704 or 469585.3.peg.4924

11. 8-methyl-3-hydroxy-nonanoyl-ACP hydro-lyase (3HAD8M9)
   8-methyl-3-hydroxy-nonanoyl-ACP -> 8-methyl-trans-non-2-enoyl-ACP + Water  (cytosol)
   Genes: 469585.3.peg.46

12. 8-methyl-trans-non-2-enoyl-ACPNAD+ oxidoreductase (A-specific) (EAR8M9x)
   8-methyl-trans-non-2-enoyl-ACP + proton + Nicotinamide adenine dinucleotide - reduced -> 8-methyl-nonanoyl-ACP + Nicotinamide adenine dinucleotide  (cytosol)
   Genes: 469585.3.peg.28

13. 8-methyl-nonanoyl-ACPmalonyl-[acyl-carrier-protein] C-acyltransferase (decarboxylating) (3OAS8M9)
   8-methyl-nonanoyl-ACP + proton + Malonyl-[acyl-carrier protein] -> 10-methyl-3-oxo-undecanoyl-ACP + acyl carrier protein + carbon dioxide  (cytosol)
   Genes: (469585.3.peg.1416 and 469585.3.peg.3980) or (469585.3.peg.1458 and 469585.3.peg.3980)

14. 10-methyl-3-oxo-undecanoyl-ACPNADP+ oxidoreductase (3OAR10M11)
   10-methyl-3-oxo-undecanoyl-ACP + proton + Nicotinamide adenine dinucleotide phosphate - reduced <-> 10-methyl-3-hydroxy-undecanoyl-ACP + Nicotinamide adenine dinucleotide phosphate  (cytosol)
   Genes: 469585.3.peg.1472 or 469585.3.peg.2177 or 469585.3.peg.3704 or 469585.3.peg.4924

15. 10-methyl-3-hydroxy-undecanoyl-ACP hydro-lyase (3HAD10M11)
   10-methyl-3-hydroxy-undecanoyl-ACP -> 10-methyl-trans-undec-2-enoyl-ACP + Water  (cytosol)
   Genes: 469585.3.peg.46

16. 10-methyl-trans-undec-2-enoyl-ACPNAD+ oxidoreductase (A-specific) (EAR10M11x)
   10-methyl-trans-undec-2-enoyl-ACP + proton + Nicotinamide adenine dinucleotide - reduced -> 10-methyl-undecanoyl-ACP + Nicotinamide adenine dinucleotide  (cytosol)
   Genes: 469585.3.peg.28

17. 10-methyl-undecanoyl-ACPmalonyl-[acyl-carrier-protein] C-acyltransferase (decarboxylating) (3OAS10M11)
   10-methyl-undecanoyl-ACP + proton + Malonyl-[acyl-carrier protein] -> 12-methyl-3-oxo-tridecanoyl-ACP + acyl carrier protein + carbon dioxide  (cytosol)
   Genes: (469585.3.peg.1416 and 469585.3.peg.3980) or (469585.3.peg.1458 and 469585.3.peg.3980)

18. 12-methyl-3-oxo-tridecanoyl-ACPNADP+ oxidoreductase (3OAR12M13)
   12-methyl-3-oxo-tridecanoyl-ACP + proton + Nicotinamide adenine dinucleotide phosphate - reduced <-> 12-methyl-3-hydroxy-tridecanoyl-ACP + Nicotinamide adenine dinucleotide phosphate  (cytosol)
   Genes: 469585.3.peg.1472 or 469585.3.peg.2177 or 469585.3.peg.3704 or 469585.3.peg.4924

19. 12-methyl-3-hydroxy-tridecanoyl-ACP hydro-lyase (3HAD12M13)
   12-methyl-3-hydroxy-tridecanoyl-ACP -> 12-methyl-trans-tridec-2-enoyl-ACP + Water  (cytosol)
   Genes: 469585.3.peg.46

20. 12-methyl-trans-tridec-2-enoyl-ACPNAD+ oxidoreductase (A-specific) (EAR12M13x)
   12-methyl-trans-tridec-2-enoyl-ACP + proton + Nicotinamide adenine dinucleotide - reduced -> 12-methyl-tridecanoyl-ACP + Nicotinamide adenine dinucleotide  (cytosol)
   Genes: 469585.3.peg.28

21. 12-methyl-tridecanoyl-ACPmalonyl-[acyl-carrier-protein] C-acyltransferase (decarboxylating) (3OAS12M13)
   12-methyl-tridecanoyl-ACP + proton + Malonyl-[acyl-carrier protein] -> 14-methyl-3-oxo-pentadecanoyl-ACP + acyl carrier protein + carbon dioxide  (cytosol)
   Genes: (469585.3.peg.1416 and 469585.3.peg.3980) or (469585.3.peg.1458 and 469585.3.peg.3980)

22. 14-methyl-3-oxo-pentadecanoyl-ACPNADP+ oxidoreductase (3OAR14M15)
   14-methyl-3-oxo-pentadecanoyl-ACP + proton + Nicotinamide adenine dinucleotide phosphate - reduced <-> 14-methyl-3-hydroxy-pentadecanoyl-ACP + Nicotinamide adenine dinucleotide phosphate  (cytosol)
   Genes: 469585.3.peg.1472 or 469585.3.peg.2177 or 469585.3.peg.3704 or 469585.3.peg.4924

23. 14-methyl-3-hydroxy-pentadecanoyl-ACP hydro-lyase (3HAD14M15)
   14-methyl-3-hydroxy-pentadecanoyl-ACP -> 14-methyl-trans-pentadec-2-enoyl-ACP + Water  (cytosol)
   Genes: 469585.3.peg.46

24. 14-methyl-trans-pentadec-2-enoyl-ACPNAD+ oxidoreductase (A-specific) (EAR14M15x)
   14-methyl-trans-pentadec-2-enoyl-ACP + proton + Nicotinamide adenine dinucleotide - reduced -> 14-methyl-pentadecanoyl-ACP + Nicotinamide adenine dinucleotide  (cytosol)
   Genes: 469585.3.peg.28

25. acyl-[acyl-carrier-protein] synthetase  (n-C12:0) (AACPS7), EC 6.2.1.
   acyl carrier protein + ATP + laurate -> AMP + Dodecanoyl-ACP (n-C12:0ACP) + Diphosphate  (cytosol)

26. 3-oxoacyl-[acyl-carrier-protein] synthase (n-C14:0) (3OAS140), EC 2.3.1.86
   Dodecanoyl-ACP (n-C12:0ACP) + proton + Malonyl-[acyl-carrier protein] -> 3-Oxotetradecanoyl-[acyl-carrier protein] + acyl carrier protein + carbon dioxide  (cytosol)
   Genes: (469585.3.peg.1416 and 469585.3.peg.3980) or (469585.3.peg.1458 and 469585.3.peg.3980)

27. 3-oxoacyl-[acyl-carrier-protein] reductase (n-C14:0) (3OAR140), EC 1.1.1.100, 2.3.1.-, 2.3.1.85
   3-Oxotetradecanoyl-[acyl-carrier protein] + proton + Nicotinamide adenine dinucleotide phosphate - reduced <-> (R)-3-Hydroxytetradecanoyl-[acyl-carrier protein] + Nicotinamide adenine dinucleotide phosphate  (cytosol)
   Genes: 469585.3.peg.1472 or 469585.3.peg.2177 or 469585.3.peg.3704 or 469585.3.peg.4924

28. 3-hydroxyacyl-[acyl-carrier-protein] dehydratase (n-C14:0) (3HAD140), EC 2.3.1.-, 2.3.1.85, 2.3.1.86
   (R)-3-Hydroxytetradecanoyl-[acyl-carrier protein] -> Water + trans-Tetradec-2-enoyl-[acyl-carrier protein]  (cytosol)
   Genes: 469585.3.peg.46

29. enoyl-[acyl-carrier-protein] reductase (NADH) (n-C14:0) (EAR140x), EC 2.3.1.-
   proton + Nicotinamide adenine dinucleotide - reduced + trans-Tetradec-2-enoyl-[acyl-carrier protein] -> Myristoyl-ACP (n-C14:0ACP) + Nicotinamide adenine dinucleotide  (cytosol)
   Genes: 469585.3.peg.28

30. 3-oxoacyl-[acyl-carrier-protein] synthase (n-C16:0) (3OAS160), EC 2.3.1.86
   proton + Malonyl-[acyl-carrier protein] + Myristoyl-ACP (n-C14:0ACP) -> 3-Oxohexadecanoyl-[acyl-carrier protein] + acyl carrier protein + carbon dioxide  (cytosol)
   Genes: (469585.3.peg.1416 and 469585.3.peg.3980) or (469585.3.peg.1458 and 469585.3.peg.3980)

31. 3-oxoacyl-[acyl-carrier-protein] reductase (n-C16:0) (3OAR160), EC 1.1.1.100, 2.3.1.-, 2.3.1.85
   3-Oxohexadecanoyl-[acyl-carrier protein] + proton + Nicotinamide adenine dinucleotide phosphate - reduced <-> R-3-hydroxypalmitoyl-[acyl-carrier protein] + Nicotinamide adenine dinucleotide phosphate  (cytosol)
   Genes: 469585.3.peg.1472 or 469585.3.peg.2177 or 469585.3.peg.3704 or 469585.3.peg.4924

32. 3-hydroxyacyl-[acyl-carrier-protein] dehydratase (n-C16:0) (3HAD160), EC 2.3.1.-, 2.3.1.85, 2.3.1.86
   R-3-hydroxypalmitoyl-[acyl-carrier protein] -> Water + trans-Hexadec-2-enoyl-[acyl-carrier protein]  (cytosol)
   Genes: 469585.3.peg.46

33. enoyl-[acyl-carrier-protein] reductase (NADH) (n-C16:0) (EAR160x), EC 1.3.1.9
   proton + Nicotinamide adenine dinucleotide - reduced + trans-Hexadec-2-enoyl-[acyl-carrier protein] -> Nicotinamide adenine dinucleotide + Palmitoyl-ACP (n-C16:0ACP)  (cytosol)
   Genes: 469585.3.peg.28

34. 3-oxoacyl-[acyl-carrier-protein] synthase (n-C18:0) (3OAS180), EC 2.3.1.41
   proton + Malonyl-[acyl-carrier protein] + Palmitoyl-ACP (n-C16:0ACP) -> 3-Oxooctadecanoyl-[acyl-carrier protein] + acyl carrier protein + carbon dioxide  (cytosol)
   Genes: (469585.3.peg.1416 and 469585.3.peg.3980) or (469585.3.peg.1458 and 469585.3.peg.3980)

35. 3-oxoacyl-[acyl-carrier-protein] reductase (n-C18:0) (3OAR180), EC 1.1.1.100
   3-Oxooctadecanoyl-[acyl-carrier protein] + proton + Nicotinamide adenine dinucleotide phosphate - reduced <-> (R)-3-Hydroxyoctadecanoyl-[acyl-carrier protein] + Nicotinamide adenine dinucleotide phosphate  (cytosol)
   Genes: 469585.3.peg.1472 or 469585.3.peg.2177 or 469585.3.peg.3704 or 469585.3.peg.4924

36. 3-hydroxyacyl-[acyl-carrier-protein] dehydratase (n-C18:0) (3HAD180), EC 2.3.1.-, 4.2.1.-, 4.2.1.61
   (R)-3-Hydroxyoctadecanoyl-[acyl-carrier protein] -> Water + trans-octadec-2-enoyl-[acyl-carrier protein]  (cytosol)
   Genes: 469585.3.peg.46

37. enoyl-[acyl-carrier-protein] reductase (NADH) (n-C18:0) (EAR180x), EC 1.3.1.9
   proton + Nicotinamide adenine dinucleotide - reduced + trans-octadec-2-enoyl-[acyl-carrier protein] -> Nicotinamide adenine dinucleotide + Octadecanoyl-ACP (n-C18:0ACP)  (cytosol)
   Genes: 469585.3.peg.28

38. 3-hydroxy-palmetoyl-ACP synthesis (KAS_HP)
   2 proton + Malonyl-[acyl-carrier protein] + Myristoyl-ACP (n-C14:0ACP) + Nicotinamide adenine dinucleotide phosphate - reduced -> R-3-hydroxypalmitoyl-[acyl-carrier protein] + acyl carrier protein + carbon dioxide + Nicotinamide adenine dinucleotide phosphate  (cytosol)

39. 3-methylbutanoyl-ACPmalonyl-[acyl-carrier-protein] C-acyltransferase (decarboxylating) (3OAS3M4)
   3-methylbutanoyl-ACP,isovaleryl-ACP + proton + Malonyl-[acyl-carrier protein] -> 5-methyl-3-oxo-hexanoyl-ACP + acyl carrier protein + carbon dioxide  (cytosol)
   Genes: (469585.3.peg.1416 and 469585.3.peg.3980) or (469585.3.peg.1458 and 469585.3.peg.3980)

40. 5-methyl-3-oxo-hexanoyl-ACPNADP+ oxidoreductase (3OAR5M6)
   5-methyl-3-oxo-hexanoyl-ACP + proton + Nicotinamide adenine dinucleotide phosphate - reduced <-> 5-methyl-3-hydroxy-hexanoyl-ACP + Nicotinamide adenine dinucleotide phosphate  (cytosol)
   Genes: 469585.3.peg.1472 or 469585.3.peg.2177 or 469585.3.peg.3704 or 469585.3.peg.4924

41. 5-methyl-3-hydroxy-hexanoyl-ACP hydro-lyase (3HAD5M6)
   5-methyl-3-hydroxy-hexanoyl-ACP -> 5-methyl-trans-hex-2-enoyl-ACP + Water  (cytosol)
   Genes: 469585.3.peg.46

42. 5-methyl-trans-hex-2-enoyl-ACPNAD+ oxidoreductase (A-specific) (EAR5M6x)
   5-methyl-trans-hex-2-enoyl-ACP + proton + Nicotinamide adenine dinucleotide - reduced -> 5-methyl-hexanoyl-ACP + Nicotinamide adenine dinucleotide  (cytosol)
   Genes: 469585.3.peg.28

43. 5-methyl-hexanoyl-ACPmalonyl-[acyl-carrier-protein] C-acyltransferase (decarboxylating) (3OAS5M6)
   5-methyl-hexanoyl-ACP + proton + Malonyl-[acyl-carrier protein] -> 7-methyl-3-oxo-octanoyl-ACP + acyl carrier protein + carbon dioxide  (cytosol)
   Genes: (469585.3.peg.1416 and 469585.3.peg.3980) or (469585.3.peg.1458 and 469585.3.peg.3980)

44. 7-methyl-3-oxo-octanoyl-ACPNADP+ oxidoreductase (3OAR7M8)
   7-methyl-3-oxo-octanoyl-ACP + proton + Nicotinamide adenine dinucleotide phosphate - reduced <-> 7-methyl-3-hydroxy-octanoyl-ACP + Nicotinamide adenine dinucleotide phosphate  (cytosol)
   Genes: 469585.3.peg.1472 or 469585.3.peg.2177 or 469585.3.peg.3704 or 469585.3.peg.4924

45. 7-methyl-3-hydroxy-octanoyl-ACP hydro-lyase (3HAD7M8)
   7-methyl-3-hydroxy-octanoyl-ACP -> 7-methyl-trans-oct-2-enoyl-ACP + Water  (cytosol)
   Genes: 469585.3.peg.46

46. 7-methyl-trans-oct-2-enoyl-ACPNAD+ oxidoreductase (A-specific) (EAR7M8x)
   7-methyl-trans-oct-2-enoyl-ACP + proton + Nicotinamide adenine dinucleotide - reduced -> 7-methyl-octanoyl-ACP + Nicotinamide adenine dinucleotide  (cytosol)
   Genes: 469585.3.peg.28

47. 7-methyl-octanoyl-ACPmalonyl-[acyl-carrier-protein] C-acyltransferase (decarboxylating) (3OAS7M8)
   7-methyl-octanoyl-ACP + proton + Malonyl-[acyl-carrier protein] -> 9-methyl-3-oxo-decanoyl-ACP + acyl carrier protein + carbon dioxide  (cytosol)
   Genes: (469585.3.peg.1416 and 469585.3.peg.3980) or (469585.3.peg.1458 and 469585.3.peg.3980)

48. 9-methyl-3-oxo-decanoyl-ACPNADP+ oxidoreductase (3OAR9M10)
   9-methyl-3-oxo-decanoyl-ACP + proton + Nicotinamide adenine dinucleotide phosphate - reduced <-> 9-methyl-3-hydroxy-decanoyl-ACP + Nicotinamide adenine dinucleotide phosphate  (cytosol)
   Genes: 469585.3.peg.1472 or 469585.3.peg.2177 or 469585.3.peg.3704 or 469585.3.peg.4924

49. 9-methyl-3-hydroxy-decanoyl-ACP hydro-lyase (3HAD9M10)
   9-methyl-3-hydroxy-decanoyl-ACP -> 9-methyl-trans-dec-2-enoyl-ACP + Water  (cytosol)
   Genes: 469585.3.peg.46

50. 9-methyl-trans-dec-2-enoyl-ACPNAD+ oxidoreductase (A-specific) (EAR9M10x)
   9-methyl-trans-dec-2-enoyl-ACP + proton + Nicotinamide adenine dinucleotide - reduced -> 9-methyl-decanoyl-ACP + Nicotinamide adenine dinucleotide  (cytosol)
   Genes: 469585.3.peg.28

51. 9-methyl-decanoyl-ACPmalonyl-[acyl-carrier-protein] C-acyltransferase (decarboxylating) (3OAS9M10)
   9-methyl-decanoyl-ACP + proton + Malonyl-[acyl-carrier protein] -> 11-methyl-3-oxo-dodecanoyl-ACP + acyl carrier protein + carbon dioxide  (cytosol)
   Genes: (469585.3.peg.1416 and 469585.3.peg.3980) or (469585.3.peg.1458 and 469585.3.peg.3980)

52. 11-methyl-3-oxo-dodecanoyl-ACPNADP+ oxidoreductase (3OAR11M12)
   11-methyl-3-oxo-dodecanoyl-ACP + proton + Nicotinamide adenine dinucleotide phosphate - reduced <-> 11-methyl-3-hydroxy-dodecanoyl-ACP + Nicotinamide adenine dinucleotide phosphate  (cytosol)
   Genes: 469585.3.peg.1472 or 469585.3.peg.2177 or 469585.3.peg.3704 or 469585.3.peg.4924

53. 11-methyl-3-hydroxy-dodecanoyl-ACP hydro-lyase (3HAD11M12)
   11-methyl-3-hydroxy-dodecanoyl-ACP -> 11-methyl-trans-dodec-2-enoyl-ACP + Water  (cytosol)
   Genes: 469585.3.peg.46

54. 11-methyl-trans-dodec-2-enoyl-ACPNAD+ oxidoreductase (A-specific) (EAR11M12x)
   11-methyl-trans-dodec-2-enoyl-ACP + proton + Nicotinamide adenine dinucleotide - reduced -> 11-methyl-dodecanoyl-ACP + Nicotinamide adenine dinucleotide  (cytosol)
   Genes: 469585.3.peg.28

55. 11-methyl-dodecanoyl-ACPmalonyl-[acyl-carrier-protein] C-acyltransferase (decarboxylating) (3OAS11M12)
   11-methyl-dodecanoyl-ACP + proton + Malonyl-[acyl-carrier protein] -> 13-methyl-3-oxo-tetra-decanoyl-ACP + acyl carrier protein + carbon dioxide  (cytosol)
   Genes: (469585.3.peg.1416 and 469585.3.peg.3980) or (469585.3.peg.1458 and 469585.3.peg.3980)

56. 13-methyl-3-oxo-tetra-decanoyl-ACPNADP+ oxidoreductase (3OAR13M14)
   13-methyl-3-oxo-tetra-decanoyl-ACP + proton + Nicotinamide adenine dinucleotide phosphate - reduced <-> 13-methyl-3-hydroxy-tetra-decanoyl-ACP + Nicotinamide adenine dinucleotide phosphate  (cytosol)
   Genes: 469585.3.peg.1472 or 469585.3.peg.2177 or 469585.3.peg.3704 or 469585.3.peg.4924

57. 13-methyl-3-hydroxy-tetra-decanoyl-ACP hydro-lyase (3HAD13M14)
   13-methyl-3-hydroxy-tetra-decanoyl-ACP -> 13-methyl-trans-tetra-dec-2-enoyl-ACP + Water  (cytosol)
   Genes: 469585.3.peg.46

58. 13-methyl-trans-tetra-dec-2-enoyl-ACPNAD+ oxidoreductase (A-specific) (EAR13M14x)
   13-methyl-trans-tetra-dec-2-enoyl-ACP + proton + Nicotinamide adenine dinucleotide - reduced -> 13-methyl-tetra-decanoyl-ACP + Nicotinamide adenine dinucleotide  (cytosol)
   Genes: 469585.3.peg.28

59. 13-methyl-tetra-decanoyl-ACPmalonyl-[acyl-carrier-protein] C-acyltransferase (decarboxylating) (3OAS13M14)
   13-methyl-tetra-decanoyl-ACP + proton + Malonyl-[acyl-carrier protein] -> 15-methyl-3-oxo-hexa-decanoyl-ACP + acyl carrier protein + carbon dioxide  (cytosol)
   Genes: (469585.3.peg.1416 and 469585.3.peg.3980) or (469585.3.peg.1458 and 469585.3.peg.3980)

60. 15-methyl-3-oxo-hexa-decanoyl-ACPNADP+ oxidoreductase (3OAR15M16)
   15-methyl-3-oxo-hexa-decanoyl-ACP + proton + Nicotinamide adenine dinucleotide phosphate - reduced <-> 15-methyl-3-hydroxy-hexa-decanoyl-ACP + Nicotinamide adenine dinucleotide phosphate  (cytosol)
   Genes: 469585.3.peg.1472 or 469585.3.peg.2177 or 469585.3.peg.3704 or 469585.3.peg.4924

61. 15-methyl-3-hydroxy-hexa-decanoyl-ACP hydro-lyase (3HAD15M16)
   15-methyl-3-hydroxy-hexa-decanoyl-ACP -> 15-methyl-trans-hexa-dec-2-enoyl-ACP + Water  (cytosol)
   Genes: 469585.3.peg.46

62. 15-methyl-trans-hexa-dec-2-enoyl-ACPNAD+ oxidoreductase (A-specific) (EAR15M16x)
   15-methyl-trans-hexa-dec-2-enoyl-ACP + proton + Nicotinamide adenine dinucleotide - reduced -> 15-methyl-hexa-decanoyl-ACP + Nicotinamide adenine dinucleotide  (cytosol)
   Genes: 469585.3.peg.28

63. 4-methyl-3-oxo-hexanoyl-ACPmalonyl-[acyl-carrier-protein] C-acyltransferase (decarboxylating) (3OAS4M3O6)
   2-methylbutanoyl-ACP,2-methylbutyryl-ACP + proton + Malonyl-[acyl-carrier protein] -> 4-methyl-3-oxo-hexanoyl-ACP + acyl carrier protein + carbon dioxide  (cytosol)
   Genes: (469585.3.peg.1416 and 469585.3.peg.3980) or (469585.3.peg.1458 and 469585.3.peg.3980)

64. 4-methyl-3-oxo-hexanoyl-ACPNADP+ oxidoreductase (3OAR4M6)
   4-methyl-3-oxo-hexanoyl-ACP + proton + Nicotinamide adenine dinucleotide phosphate - reduced <-> 4-methyl-3-hydroxy-hexanoyl-ACP + Nicotinamide adenine dinucleotide phosphate  (cytosol)
   Genes: 469585.3.peg.1472 or 469585.3.peg.2177 or 469585.3.peg.3704 or 469585.3.peg.4924

65. 4-methyl-3-hydroxy-hexanoyl-ACP hydro-lyase (3HAD4M6)
   4-methyl-3-hydroxy-hexanoyl-ACP -> 4-methyl-trans-hex-2-enoyl-ACP + Water  (cytosol)
   Genes: 469585.3.peg.46

66. 4-methyl-trans-hex-2-enoyl-ACPNAD+ oxidoreductase (A-specific) (EAR4M6x)
   4-methyl-trans-hex-2-enoyl-ACP + proton + Nicotinamide adenine dinucleotide - reduced -> 4-methyl-hexanoyl-ACP + Nicotinamide adenine dinucleotide  (cytosol)
   Genes: 469585.3.peg.28

67. 4-methyl-hexanoyl-ACPmalonyl-[acyl-carrier-protein] C-acyltransferase (decarboxylating) (3OAS4M6)
   4-methyl-hexanoyl-ACP + proton + Malonyl-[acyl-carrier protein] -> 6-methyl-3-oxo-octanoyl-ACP + acyl carrier protein + carbon dioxide  (cytosol)
   Genes: (469585.3.peg.1416 and 469585.3.peg.3980) or (469585.3.peg.1458 and 469585.3.peg.3980)

68. 6-methyl-3-oxo-octanoyl-ACPNADP+ oxidoreductase (3OAR6M8)
   6-methyl-3-oxo-octanoyl-ACP + proton + Nicotinamide adenine dinucleotide phosphate - reduced <-> 6-methyl-3-hydroxy-octanoyl-ACP + Nicotinamide adenine dinucleotide phosphate  (cytosol)
   Genes: 469585.3.peg.1472 or 469585.3.peg.2177 or 469585.3.peg.3704 or 469585.3.peg.4924

69. 6-methyl-3-hydroxy-octanoyl-ACP hydro-lyase (3HAD6M8)
   6-methyl-3-hydroxy-octanoyl-ACP -> 6-methyl-trans-oct-2-enoyl-ACP + Water  (cytosol)
   Genes: 469585.3.peg.46

70. 6-methyl-trans-oct-2-enoyl-ACPNAD+ oxidoreductase (A-specific) (EAR6M8x)
   6-methyl-trans-oct-2-enoyl-ACP + proton + Nicotinamide adenine dinucleotide - reduced -> 6-methyl-octanoyl-ACP + Nicotinamide adenine dinucleotide  (cytosol)
   Genes: 469585.3.peg.28

71. 6-methyl-octanoyl-ACPmalonyl-[acyl-carrier-protein] C-acyltransferase (decarboxylating) (3OAS6M8)
   6-methyl-octanoyl-ACP + proton + Malonyl-[acyl-carrier protein] -> 8-methyl-3-oxo-decanoyl-ACP + acyl carrier protein + carbon dioxide  (cytosol)
   Genes: (469585.3.peg.1416 and 469585.3.peg.3980) or (469585.3.peg.1458 and 469585.3.peg.3980)

72. 8-methyl-3-oxo-decanoyl-ACPNADP+ oxidoreductase (3OAR8M10)
   8-methyl-3-oxo-decanoyl-ACP + proton + Nicotinamide adenine dinucleotide phosphate - reduced <-> 8-methyl-3-hydroxy-decanoyl-ACP + Nicotinamide adenine dinucleotide phosphate  (cytosol)
   Genes: 469585.3.peg.1472 or 469585.3.peg.2177 or 469585.3.peg.3704 or 469585.3.peg.4924

73. 8-methyl-3-hydroxy-decanoyl-ACP hydro-lyase (3HAD8M10)
   8-methyl-3-hydroxy-decanoyl-ACP -> 8-methyl-trans-dec-2-enoyl-ACP + Water  (cytosol)
   Genes: 469585.3.peg.46

74. 8-methyl-trans-dec-2-enoyl-ACPNAD+ oxidoreductase (A-specific) (EAR8M10x)
   8-methyl-trans-dec-2-enoyl-ACP + proton + Nicotinamide adenine dinucleotide - reduced -> 8-methyl-decanoyl-ACP + Nicotinamide adenine dinucleotide  (cytosol)
   Genes: 469585.3.peg.28

75. 8-methyl-decanoyl-ACPmalonyl-[acyl-carrier-protein] C-acyltransferase (decarboxylating) (3OAS8M10)
   8-methyl-decanoyl-ACP + proton + Malonyl-[acyl-carrier protein] -> 10-methyl-3-oxo-dodecanoyl-ACP + acyl carrier protein + carbon dioxide  (cytosol)
   Genes: (469585.3.peg.1416 and 469585.3.peg.3980) or (469585.3.peg.1458 and 469585.3.peg.3980)

76. 10-methyl-3-oxo-dodecanoyl-ACPNADP+ oxidoreductase (3OAR10M12)
   10-methyl-3-oxo-dodecanoyl-ACP + proton + Nicotinamide adenine dinucleotide phosphate - reduced <-> 10-methyl-3-hydroxy-dodecanoyl-ACP + Nicotinamide adenine dinucleotide phosphate  (cytosol)
   Genes: 469585.3.peg.1472 or 469585.3.peg.2177 or 469585.3.peg.3704 or 469585.3.peg.4924

77. 10-methyl-3-hydroxy-dodecanoyl-ACP hydro-lyase (3HAD10M12)
   10-methyl-3-hydroxy-dodecanoyl-ACP -> 10-methyl-trans-dodec-2-enoyl-ACP + Water  (cytosol)
   Genes: 469585.3.peg.46

78. 10-methyl-trans-dodec-2-enoyl-ACPNAD+ oxidoreductase (A-specific) (EAR10M12x)
   10-methyl-trans-dodec-2-enoyl-ACP + proton + Nicotinamide adenine dinucleotide - reduced -> 10-methyl-dodecanoyl-ACP + Nicotinamide adenine dinucleotide  (cytosol)
   Genes: 469585.3.peg.28

79. 10-methyl-dodecanoyl-ACPmalonyl-[acyl-carrier-protein] C-acyltransferase (decarboxylating) (3OAS10M12)
   10-methyl-dodecanoyl-ACP + proton + Malonyl-[acyl-carrier protein] -> 12-methyl-3-oxo-tetra-decanoyl-ACP + acyl carrier protein + carbon dioxide  (cytosol)
   Genes: (469585.3.peg.1416 and 469585.3.peg.3980) or (469585.3.peg.1458 and 469585.3.peg.3980)

80. 12-methyl-3-oxo-tetra-decanoyl-ACPNADP+ oxidoreductase (3OAR12M14)
   12-methyl-3-oxo-tetra-decanoyl-ACP + proton + Nicotinamide adenine dinucleotide phosphate - reduced <-> 12-methyl-3-hydroxy-tetra-decanoyl-ACP + Nicotinamide adenine dinucleotide phosphate  (cytosol)
   Genes: 469585.3.peg.1472 or 469585.3.peg.2177 or 469585.3.peg.3704 or 469585.3.peg.4924

81. 12-methyl-3-hydroxy-tetra-decanoyl-ACP hydro-lyase (3HAD12M14)
   12-methyl-3-hydroxy-tetra-decanoyl-ACP -> 12-methyl-trans-tetra-dec-2-enoyl-ACP + Water  (cytosol)
   Genes: 469585.3.peg.46

82. 12-methyl-trans-tetra-dec-2-enoyl-ACPNAD+ oxidoreductase (A-specific) (EAR12M14x)
   12-methyl-trans-tetra-dec-2-enoyl-ACP + proton + Nicotinamide adenine dinucleotide - reduced -> 12-methyl-tetra-decanoyl-ACP + Nicotinamide adenine dinucleotide  (cytosol)
   Genes: 469585.3.peg.28

83. 12-methyl-tetra-decanoyl-ACPmalonyl-[acyl-carrier-protein] C-acyltransferase (decarboxylating) (3OAS12M14)
   12-methyl-tetra-decanoyl-ACP + proton + Malonyl-[acyl-carrier protein] -> 14-methyl-3-oxo-hexa-decanoyl-ACP + acyl carrier protein + carbon dioxide  (cytosol)
   Genes: (469585.3.peg.1416 and 469585.3.peg.3980) or (469585.3.peg.1458 and 469585.3.peg.3980)

84. 14-methyl-3-oxo-hexa-decanoyl-ACPNADP+ oxidoreductase (3OAR14M16)
   14-methyl-3-oxo-hexa-decanoyl-ACP + proton + Nicotinamide adenine dinucleotide phosphate - reduced <-> 14-methyl-3-hydroxy-hexa-decanoyl-ACP + Nicotinamide adenine dinucleotide phosphate  (cytosol)
   Genes: 469585.3.peg.1472 or 469585.3.peg.2177 or 469585.3.peg.3704 or 469585.3.peg.4924

85. 14-methyl-3-hydroxy-hexa-decanoyl-ACP hydro-lyase (3HAD14M16)
   14-methyl-3-hydroxy-hexa-decanoyl-ACP -> 14-methyl-trans-hexa-dec-2-enoyl-ACP + Water  (cytosol)
   Genes: 469585.3.peg.46

86. 14-methyl-trans-hexa-dec-2-enoyl-ACPNAD+ oxidoreductase (A-specific) (EAR14M16x)
   14-methyl-trans-hexa-dec-2-enoyl-ACP + proton + Nicotinamide adenine dinucleotide - reduced -> 14-methyl-hexa-decanoyl-ACP + Nicotinamide adenine dinucleotide  (cytosol)
   Genes: 469585.3.peg.28

87. fatty-acid--CoA ligase (tetradecanoate) (FACOAL140)
   ATP + Coenzyme A + tetradecanoate (n-C14:0) <-> AMP + Diphosphate + Tetradecanoyl-CoA (n-C14:0CoA)  (cytosol)
   Genes: (469585.3.peg.2394 and 469585.3.peg.2395) or 469585.3.peg.2760 or 469585.3.peg.3485 or 469585.3.peg.4523 or 469585.3.peg.680

88. fatty-acid--CoA ligase (hexadecanoate) (FACOAL160), EC 6.2.1.3
   ATP + Coenzyme A + Hexadecanoate (n-C16:0) <-> AMP + Palmitoyl-CoA (n-C16:0CoA) + Diphosphate  (cytosol)
   Genes: (469585.3.peg.2394 and 469585.3.peg.2395) or 469585.3.peg.2760 or 469585.3.peg.3485 or 469585.3.peg.4523 or 469585.3.peg.680

89. Fatty-Acid- Coenzyme A Ligase (Hexadecenoate) (FACOAL161)
   ATP + Coenzyme A + Hexadecenoate (n-C16:1) <-> AMP + Hexadecenoyl-CoA (n-C16:1CoA) + Diphosphate  (cytosol)
   Genes: (469585.3.peg.2394 and 469585.3.peg.2395) or 469585.3.peg.2760 or 469585.3.peg.3485 or 469585.3.peg.4523 or 469585.3.peg.680

90. fatty-acid--CoA ligase (octadecanoate) (FACOAL180), EC 6.2.1.3
   ATP + Coenzyme A + octadecanoate (n-C18:0) <-> AMP + Diphosphate + Stearoyl-CoA (n-C18:0CoA)  (cytosol)
   Genes: (469585.3.peg.2394 and 469585.3.peg.2395) or 469585.3.peg.2760 or 469585.3.peg.3485 or 469585.3.peg.4523 or 469585.3.peg.680

91. fatty-acid--CoA ligase (octadecenoate) (FACOAL181)
   ATP + Coenzyme A + octadecenoate (n-C18:1) <-> AMP + Octadecenoyl-CoA (n-C18:1CoA) + Diphosphate  (cytosol)
   Genes: (469585.3.peg.2394 and 469585.3.peg.2395) or 469585.3.peg.2760 or 469585.3.peg.3485 or 469585.3.peg.4523 or 469585.3.peg.680

92. fatty-acid--CoA ligase (ANTEISO15) (FACOALAI15)
   ATP + Coenzyme A + Fatty acid (Anteiso-C15:0) <-> fa4coa,Anteiso-C15:0 CoA Anteisopentadecanoyl-CoA + AMP + Diphosphate  (cytosol)
   Genes: (469585.3.peg.2394 and 469585.3.peg.2395) or 469585.3.peg.2760 or 469585.3.peg.3485 or 469585.3.peg.4523 or 469585.3.peg.680

93. fatty-acid--CoA ligase (ANTEISO17) (FACOALAI17)
   ATP + Coenzyme A + Fatty acid (Anteiso-C17:0) <-> fa12coa,Anteiso-C17:0 CoA Anteisoheptadecanoyl-CoA + AMP + Diphosphate  (cytosol)
   Genes: (469585.3.peg.2394 and 469585.3.peg.2395) or 469585.3.peg.2760 or 469585.3.peg.3485 or 469585.3.peg.4523 or 469585.3.peg.680

94. fatty-acid--CoA ligase (ISO14) (FACOALI14)
   ATP + Coenzyme A + Fatty acid (Iso-C14:0) <-> AMP + fa1coa,Iso-C14:0 CoA Isotetradecanoyl-CoA + Diphosphate  (cytosol)
   Genes: (469585.3.peg.2394 and 469585.3.peg.2395) or 469585.3.peg.2760 or 469585.3.peg.3485 or 469585.3.peg.4523 or 469585.3.peg.680

95. fatty-acid--CoA ligase (ISO15) (FACOALI15)
   ATP + Coenzyme A + Fatty acid (Iso-C15:0) <-> AMP + fa3coa,Iso-C15:0 CoA Isopentadecanoyl-CoA + Diphosphate  (cytosol)
   Genes: (469585.3.peg.2394 and 469585.3.peg.2395) or 469585.3.peg.2760 or 469585.3.peg.3485 or 469585.3.peg.4523 or 469585.3.peg.680

96. fatty-acid--CoA ligase (ISO16) (FACOALI16)
   ATP + Coenzyme A + Fatty acid (iso-C16:0) <-> AMP + fa6coa,Iso-C16:0 CoA Isohexadecanoyl-CoA + Diphosphate  (cytosol)
   Genes: (469585.3.peg.2394 and 469585.3.peg.2395) or 469585.3.peg.2760 or 469585.3.peg.3485 or 469585.3.peg.4523 or 469585.3.peg.680

97. fatty-acid--CoA ligase (ISO17) (FACOALI17)
   ATP + Coenzyme A + Fatty acid (Iso-C17:0) <-> AMP + fa11coa, Iso-C17:0 CoA Isoheptadecanoyl-CoA + Diphosphate  (cytosol)
   Genes: (469585.3.peg.2394 and 469585.3.peg.2395) or 469585.3.peg.2760 or 469585.3.peg.3485 or 469585.3.peg.4523 or 469585.3.peg.680

98. beta-ketoacyl-ACP synthase (KAS14), EC 2.3.1.-, 2.3.1.179, 2.3.1.180
   Acetyl-ACP + proton + Malonyl-[acyl-carrier protein] -> acyl carrier protein + Acetoacetyl-ACP + carbon dioxide  (cytosol)
   Genes: (469585.3.peg.1416 and 469585.3.peg.3980) or (469585.3.peg.1458 and 469585.3.peg.3980)

99. 3-oxoacyl-[acyl-carrier-protein] reductase (n-C4:0) (3OAR40), EC 1.1.1.100
   Acetoacetyl-ACP + proton + Nicotinamide adenine dinucleotide phosphate - reduced <-> (3R)-3-Hydroxyacyl-[acyl-carrier protein] + Nicotinamide adenine dinucleotide phosphate  (cytosol)
   Genes: 469585.3.peg.1472 or 469585.3.peg.2177 or 469585.3.peg.3704 or 469585.3.peg.4924

100. 3-hydroxyacyl-[acyl-carrier-protein] dehydratase (n-C4:0) (3HAD40), EC 4.2.1.58
   (3R)-3-Hydroxyacyl-[acyl-carrier protein] -> But-2-enoyl-[acyl-carrier protein] + Water  (cytosol)
   Genes: 469585.3.peg.46

101. enoyl-[acyl-carrier-protein] reductase (NADH) (n-C4:0) (EAR40x), EC 2.3.1.-
   But-2-enoyl-[acyl-carrier protein] + proton + Nicotinamide adenine dinucleotide - reduced -> Butyryl-ACP (n-C4:0ACP) + Nicotinamide adenine dinucleotide  (cytosol)
   Genes: 469585.3.peg.28

102. 3-oxoacyl-[acyl-carrier-protein] synthase (n-C6:0) (3OAS60), EC 2.3.1.86
   Butyryl-ACP (n-C4:0ACP) + proton + Malonyl-[acyl-carrier protein] -> 3-Oxohexanoyl-[acyl-carrier protein] + acyl carrier protein + carbon dioxide  (cytosol)
   Genes: (469585.3.peg.1416 and 469585.3.peg.3980) or (469585.3.peg.1458 and 469585.3.peg.3980)

103. 3-oxoacyl-[acyl-carrier-protein] reductase (n-C6:0) (3OAR60), EC 1.1.1.100, 2.3.1.-, 2.3.1.85
   3-Oxohexanoyl-[acyl-carrier protein] + proton + Nicotinamide adenine dinucleotide phosphate - reduced <-> (R)-3-Hydroxyhexanoyl-[acyl-carrier protein] + Nicotinamide adenine dinucleotide phosphate  (cytosol)
   Genes: 469585.3.peg.1472 or 469585.3.peg.2177 or 469585.3.peg.3704 or 469585.3.peg.4924

104. 3-hydroxyacyl-[acyl-carrier-protein] dehydratase (n-C6:0) (3HAD60), EC 2.3.1.-, 2.3.1.85, 2.3.1.86
   (R)-3-Hydroxyhexanoyl-[acyl-carrier protein] -> Water + trans-Hex-2-enoyl-[acyl-carrier protein]  (cytosol)
   Genes: 469585.3.peg.46

105. enoyl-[acyl-carrier-protein] reductase (NADH) (n-C6:0) (EAR60x), EC 2.3.1.-
   proton + Nicotinamide adenine dinucleotide - reduced + trans-Hex-2-enoyl-[acyl-carrier protein] -> Hexanoyl-ACP (n-C6:0ACP) + Nicotinamide adenine dinucleotide  (cytosol)
   Genes: 469585.3.peg.28

106. 3-oxoacyl-[acyl-carrier-protein] synthase (n-C8:0) (3OAS80), EC 2.3.1.86
   proton + Hexanoyl-ACP (n-C6:0ACP) + Malonyl-[acyl-carrier protein] -> 3-Oxooctanoyl-[acyl-carrier protein] + acyl carrier protein + carbon dioxide  (cytosol)
   Genes: (469585.3.peg.1416 and 469585.3.peg.3980) or (469585.3.peg.1458 and 469585.3.peg.3980)

107. 3-oxoacyl-[acyl-carrier-protein] reductase (n-C8:0) (3OAR80), EC 1.1.1.100, 2.3.1.-, 2.3.1.85
   3-Oxooctanoyl-[acyl-carrier protein] + proton + Nicotinamide adenine dinucleotide phosphate - reduced <-> (R)-3-Hydroxyoctanoyl-[acyl-carrier protein] + Nicotinamide adenine dinucleotide phosphate  (cytosol)
   Genes: 469585.3.peg.1472 or 469585.3.peg.2177 or 469585.3.peg.3704 or 469585.3.peg.4924

108. 3-hydroxyacyl-[acyl-carrier-protein] dehydratase (n-C8:0) (3HAD80), EC 2.3.1.-, 2.3.1.85, 2.3.1.86
   (R)-3-Hydroxyoctanoyl-[acyl-carrier protein] -> Water + trans-Oct-2-enoyl-[acyl-carrier protein]  (cytosol)
   Genes: 469585.3.peg.46

109. enoyl-[acyl-carrier-protein] reductase (NADH) (n-C8:0) (EAR80x), EC 2.3.1.-
   proton + Nicotinamide adenine dinucleotide - reduced + trans-Oct-2-enoyl-[acyl-carrier protein] -> Nicotinamide adenine dinucleotide + Octanoyl-ACP (n-C8:0ACP)  (cytosol)
   Genes: 469585.3.peg.28

110. 3-oxoacyl-[acyl-carrier-protein] synthase (n-C10:0) (3OAS100), EC 2.3.1.86
   proton + Malonyl-[acyl-carrier protein] + Octanoyl-ACP (n-C8:0ACP) -> 3-Oxodecanoyl-[acyl-carrier protein] + acyl carrier protein + carbon dioxide  (cytosol)
   Genes: (469585.3.peg.1416 and 469585.3.peg.3980) or (469585.3.peg.1458 and 469585.3.peg.3980)

111. 3-oxoacyl-[acyl-carrier-protein] reductase (n-C10:0) (3OAR100), EC 1.1.1.100, 2.3.1.-, 2.3.1.85
   3-Oxodecanoyl-[acyl-carrier protein] + proton + Nicotinamide adenine dinucleotide phosphate - reduced <-> (R)-3-Hydroxydecanoyl-[acyl-carrier protein] + Nicotinamide adenine dinucleotide phosphate  (cytosol)
   Genes: 469585.3.peg.1472 or 469585.3.peg.2177 or 469585.3.peg.3704 or 469585.3.peg.4924

112. 3-hydroxyacyl-[acyl-carrier-protein] dehydratase (n-C10:0) (3HAD100), EC 2.3.1.-, 2.3.1.85, 2.3.1.86
   (R)-3-Hydroxydecanoyl-[acyl-carrier protein] -> Water + trans-Dec-2-enoyl-[acyl-carrier protein]  (cytosol)
   Genes: 469585.3.peg.46

113. enoyl-[acyl-carrier-protein] reductase (NADH) (n-C10:0) (EAR100x), EC 2.3.1.-
   proton + Nicotinamide adenine dinucleotide - reduced + trans-Dec-2-enoyl-[acyl-carrier protein] -> Decanoyl-ACP (n-C10:0ACP) + Nicotinamide adenine dinucleotide  (cytosol)
   Genes: 469585.3.peg.28

114. 3-oxoacyl-[acyl-carrier-protein] synthase (n-C12:0) (3OAS120), EC 2.3.1.86
   Decanoyl-ACP (n-C10:0ACP) + proton + Malonyl-[acyl-carrier protein] -> 3-Oxododecanoyl-[acyl-carrier protein] + acyl carrier protein + carbon dioxide  (cytosol)
   Genes: (469585.3.peg.1416 and 469585.3.peg.3980) or (469585.3.peg.1458 and 469585.3.peg.3980)

115. 3-oxoacyl-[acyl-carrier-protein] reductase (n-C12:0) (3OAR120), EC 1.1.1.100, 2.3.1.-, 2.3.1.85
   3-Oxododecanoyl-[acyl-carrier protein] + proton + Nicotinamide adenine dinucleotide phosphate - reduced <-> (R)-3-Hydroxydodecanoyl-[acyl-carrier protein] + Nicotinamide adenine dinucleotide phosphate  (cytosol)
   Genes: 469585.3.peg.1472 or 469585.3.peg.2177 or 469585.3.peg.3704 or 469585.3.peg.4924

116. 3-hydroxyacyl-[acyl-carrier-protein] dehydratase (n-C12:0) (3HAD120), EC 2.3.1.-, 2.3.1.85, 2.3.1.86
   (R)-3-Hydroxydodecanoyl-[acyl-carrier protein] -> Water + trans-Dodec-2-enoyl-[acyl-carrier protein]  (cytosol)
   Genes: 469585.3.peg.46

117. enoyl-[acyl-carrier-protein] reductase (NADH) (n-C12:0) (EAR120x), EC 2.3.1.-
   proton + Nicotinamide adenine dinucleotide - reduced + trans-Dodec-2-enoyl-[acyl-carrier protein] -> Dodecanoyl-ACP (n-C12:0ACP) + Nicotinamide adenine dinucleotide  (cytosol)
   Genes: 469585.3.peg.28